Starch and sucrose metabolism in Clostridium beijerinckii NCIMB 8052
Subsystem of AGORA2 Clostridium beijerinckii NCIMB 8052, a genome-scale metabolic model of Clostridium beijerinckii NCIMB 8052, version 2.01. It holds 20 reactions and 32 genes.

reaction | equation | compartment | EC | gene rule | PMID
Amylomaltase (maltotriose) | Maltose + maltotriose => D-glucose + Maltotetraose | cytosol | 2.4.1.25 | g.689.peg.5116 or g.689.peg.1358 | -
beta-glucosidase (methyl-alpha-D-glucoside) | Water + alpha-Methyl-D-glucoside <=> D-glucose + methanol | cytosol | 3.2.1.21 | g.689.peg.4672 or g.689.peg.4565 or g.689.peg.2634 or g.689.peg.488 or g.689.peg.4307 or g.689.peg.3550 or g.689.peg.4606 or g.689.peg.3200 or g.689.peg.3268 or g.689.peg.3883 | -
beta-glucosidase | Water + beta-Methylglucoside <=> D-glucose + methanol | cytosol | 3.2.1.21 | g.689.peg.2634 or g.689.peg.4672 or g.689.peg.4565 or g.689.peg.3883 or g.689.peg.3200 or g.689.peg.3268 or g.689.peg.3550 or g.689.peg.4606 or g.689.peg.488 or g.689.peg.4307 | -
Amylomaltase (maltotetraose) | Maltose + Maltotetraose => D-glucose + maltopentaose | cytosol | 2.4.1.25 | g.689.peg.1358 or g.689.peg.5116 | -
Amylomaltase (maltopentaose) | Maltose + maltopentaose => D-glucose + Maltohexaose | cytosol | 2.4.1.25 | g.689.peg.5116 or g.689.peg.1358 | -
Amylomaltase (maltohexaose) | Maltose + Maltohexaose => D-glucose + maltoheptaose | cytosol | 2.4.1.25 | g.689.peg.1358 or g.689.peg.5116 | -
Maltodextrin phosphorylase (maltoheptaose) | maltoheptaose + hydrogenphosphate <=> D-Glucose 1-phosphate + Maltohexaose | cytosol | 2.4.1.1 | g.689.peg.2708 or g.689.peg.5035 | -
3 phospho D glyceroyl phosphate alpha D glucose 1 phosphate 6 phosphotransferase | 3-Phospho-D-glyceroyl phosphate + D-Glucose 1-phosphate => 3-Phospho-D-glycerate + Alpha-D-Glucose 1,6-bisphosphate | cytosol | - | g.689.peg.4903 or g.689.peg.304 | -
D Glucose 1 phosphate D glucose 1 phosphate 6 phosphotransferase irreversible | 2 D-Glucose 1-phosphate + proton => Alpha-D-Glucose 1,6-bisphosphate + D-glucose | cytosol | - | g.689.peg.4251 or g.689.peg.344 | -
Maltodextrin phosphorylase (maltopentaose) | maltopentaose + hydrogenphosphate <=> D-Glucose 1-phosphate + Maltotetraose | cytosol | 2.4.1.1 | g.689.peg.2708 or g.689.peg.5035 | -
Maltodextrin phosphorylase (maltohexaose) | Maltohexaose + hydrogenphosphate <=> D-Glucose 1-phosphate + maltopentaose | cytosol | 2.4.1.1 | g.689.peg.2708 or g.689.peg.5035 | -
Alpha-Amylase, Extracellular (Strch1 -> Strch2) | 8 Water + starch, structure 1 (1,6-{7[1,4-Glc], 4[1,4-Glc]}) => 8 D-glucose + starch, structure 2 (1,6-{2[1,4-Glc], [1,4-Glc]}) | extracellular space | - | - | -
Oligo-1, 6-Glucosidase (Strch2 ->Strch3), Extracellular | Water + starch, structure 2 (1,6-{2[1,4-Glc], [1,4-Glc]}) => D-glucose + Maltose | extracellular space | - | - | -
1,4-beta-D-Glucan glucohydrolase | cellobiose + Water => 2 D-glucose | cytosol | 3.2.1.21 | g.689.peg.2634 or g.689.peg.4672 or g.689.peg.4565 or g.689.peg.3200 or g.689.peg.3268 or g.689.peg.4307 or g.689.peg.488 or g.689.peg.3550 or g.689.peg.4606 or g.689.peg.3883 | -
beta-fructofuranosidase | Water + Sucrose 6-phosphate => D-Fructose + D-Glucose 6-phosphate | cytosol | 3.2.1.26 | g.689.peg.3222 or g.689.peg.4737 or g.689.peg.3616 | -
glycogen synthase (ADPGlc) | ADP alpha-D-glucoside(2-) => ADP + Glycogen + proton | cytosol | 2.4.1.21 | g.689.peg.4678 | -
glycogen phosphorylase | Glycogen + hydrogenphosphate => D-Glucose 1-phosphate | cytosol | - | (g.689.peg.2708 or g.689.peg.5035) or g.689.peg.4348 | -
Alpha-Glucosidase | Water + Maltose => 2 D-glucose | cytosol | 3.2.1.20 | g.689.peg.4485 or g.689.peg.4102 or g.689.peg.607 | -
maltose-6-phosphate hydrolase | Water + Maltose 6-phosphate => D-Glucose 6-phosphate + D-glucose | cytosol | 3.2.1.122 | g.689.peg.4078 or g.689.peg.4007 or g.689.peg.4907 or g.689.peg.4986 or g.689.peg.4430 | -
trehalose-6-phosphate hydrolase | Water + alpha,alpha-Trehalose 6-phosphate => D-Glucose 6-phosphate + D-glucose | cytosol | 3.2.1.93 | g.689.peg.1585 | -